AGORA2 Streptococcus mutans SA41: Pyrimidine catabolism
Organism: Streptococcus mutans SA41
15 reactions and 16 genes.

reaction | equation | compartment | EC | gene rule | PMID
DCMPDAi: dCMP deaminase irreversible | dCMP + Water + proton -> dUMP + Ammonium | cytosol | - | SMU104_RS04410 | -
NTD1: 5-Nucleotidase (dUMP) | dUMP + Water -> Deoxyuridine + hydrogenphosphate | cytosol | 3.1.3.5, 3.1.3.89 | SMU104_RS01265 | -
DCTPAH: dCTP aminohydrolase (dUMP-forming) | dCTP + 2 Water -> dUMP + Ammonium + Diphosphate | cytosol | - | SMU104_RS07920 or WP_002264513.1 | -
DHORDnad: NAD dependent dihydoorotic acid dehydrogenase | (S)-dihydroorotate + Nicotinamide adenine dinucleotide -> proton + Nicotinamide adenine dinucleotide - reduced + Orotate | cytosol | - | 857103.3.1619_10.peg or 857103.3.1620_11.peg | -
DUTPDP: DUTP Diphosphatase | dUTP + Water -> dUMP + proton + Diphosphate | cytosol | 3.6.1.-, 3.6.1.23, 3.6.1.9 | (SMU104_RS02710 or I6L88_RS07410) or (SMU104_RS05640 or WP_002262750.1) | -
NTD2: 5-Nucleotidase (UMP) | Water + UMP -> hydrogenphosphate + Uridine | cytosol | 3.1.3.5 | SMU104_RS01265 | -
PYNP2r: Pyrimidine-Nucleoside Phosphorylase (Uracil) | hydrogenphosphate + Uridine <-> alpha-D-Ribose 1-phosphate + uracil | cytosol | 2.4.2.2, 2.4.2.3 | (SMU104_RS07910 or WP_002266783.1) or SMU104_RS04965 | -
PYNP1r: pyrimidine nucleoside phosphorylase cytosine | cytosine + alpha-D-Ribose 1-phosphate <-> Cytidine + hydrogenphosphate | cytosol | 2.4.2.2 | SMU104_RS07910 or WP_002266783.1 | -
CYTD: Cytidine Deaminase | Cytidine + Water + proton -> Ammonium + Uridine | cytosol | 3.5.4.5 | (WP_002264513.1 or SMU104_RS07920) or SMU104_RS03725 | -
NTD3: 5-Nucleotidase (dCMP) | dCMP + Water -> Deoxycytidine + hydrogenphosphate | cytosol | 3.1.3.5, 3.1.3.89 | SMU104_RS01265 | -
DCYTD: Deoxycytidine Deaminase | Deoxycytidine + Water + proton -> Deoxyuridine + Ammonium | cytosol | 3.5.4.5 | (WP_002264513.1 or SMU104_RS07920) or SMU104_RS03725 | -
NTD4: 5-Nucleotidase (CMP) | CMP + Water -> Cytidine + hydrogenphosphate | cytosol | 3.1.3.5, 3.1.3.91 | SMU104_RS01265 | -
NTD5: 5-Nucleotidase (dTMP) | dTMP + Water -> hydrogenphosphate + Thymidine | cytosol | 3.1.3.35, 3.1.3.5, 3.1.3.89 | SMU104_RS01265 | -
r0236: 5, 6-Dihydrouracil:NAD+ Oxidoreductase | 5,6-dihydrouracil + Nicotinamide adenine dinucleotide -> proton + Nicotinamide adenine dinucleotide - reduced + uracil | cytosol | 1.3.1.1 | SMU104_RS01920 or WP_002267406.1 | -
r0330: 5, 6-Dihydrothymine:NAD+ Oxidoreductase | proton + Nicotinamide adenine dinucleotide - reduced + Thymine -> 5,6-dihydrothymine + Nicotinamide adenine dinucleotide | cytosol | 1.3.1.1 | SMU104_RS01920 or WP_002267406.1 | -

Genes: WP_002264513.1, SMU104_RS07920, SMU104_RS03725, SMU104_RS04410, 857103.3.1619_10.peg, 857103.3.1620_11.peg, SMU104_RS02710, I6L88_RS07410, SMU104_RS05640, WP_002262750.1, SMU104_RS01265, SMU104_RS07910, WP_002266783.1, SMU104_RS04965, SMU104_RS01920, WP_002267406.1